O-Antigen nucleotide sugar biosynthesis - Sulfitobacter sp. JL08
KEGG pathway suli00541
Organism: Sulfitobacter sp. JL08 (Prokaryotes > Bacteria > Alphaproteobacteria > Sulfitobacter)
Projected from a reference pathway through KEGG orthologs, so not all of it need apply to this organism.
Class: Metabolism > Glycan biosynthesis and metabolism

dTDP-L-Rha biosynthesis, Glc-1P => dTDP-L-Rha (module M00793, complete in this genome):
1) D-Glucose 1-phosphate => dTDP-glucose. dTTP + D-Glucose 1-phosphate <=> Diphosphate + dTDP-glucose (R02328, EC 2.7.7.24). Catalysed by glucose-1-phosphate thymidylyltransferase: rfbA (C1J05_07360).
2) dTDP-glucose => dTDP-4-oxo-6-deoxy-D-glucose. dTDP-glucose <=> dTDP-4-oxo-6-deoxy-D-glucose + H2O (R06513, EC 4.2.1.46). Catalysed by dTDP-glucose 4,6-dehydratase: rfbB (C1J05_07370).
3) dTDP-4-oxo-6-deoxy-D-glucose <=> dTDP-4-dehydro-beta-L-rhamnose (R06514, EC 5.1.3.13). Catalysed by dTDP-4-dehydrorhamnose 3,5-epimerase: rfbC (C1J05_07375).
4) dTDP-4-dehydro-beta-L-rhamnose => dTDP-L-rhamnose. dTDP-L-rhamnose + NADP+ <=> dTDP-4-dehydro-beta-L-rhamnose + NADPH + H+ (R02777, EC 1.1.1.133). Catalysed by dTDP-4-dehydrorhamnose reductase: rfbD (C1J05_07365).

GDP-D-Rha4N biosynthesis, Fru-6P => GDP-D-Rha4N (module M01006, complete in this genome):
1) D-Fructose 6-phosphate => D-Mannose 6-phosphate. D-Mannose 6-phosphate <=> D-Fructose 6-phosphate (R00772, EC 5.3.1.8). Catalysed by mannose-1-phosphate guanylyltransferase / mannose-6-phosphate isomerase: C1J05_21130.
2) D-Mannose 6-phosphate <=> D-Mannose 1-phosphate (R01818, EC 5.4.2.8). Catalysed by phosphomannomutase / phosphoglucomutase: C1J05_16395.
3) D-Mannose 1-phosphate <=> GDP-mannose. GTP + D-Mannose 1-phosphate <=> Diphosphate + GDP-mannose (R00885, EC 2.7.7.13). Catalysed by mannose-1-phosphate guanylyltransferase / mannose-6-phosphate isomerase: C1J05_21130.
4) GDP-mannose => GDP-4-dehydro-6-deoxy-D-mannose. GDP-mannose <=> GDP-4-dehydro-6-deoxy-D-mannose + H2O (R00888, EC 4.2.1.47). Catalysed by GDPmannose 4,6-dehydratase: gmd (C1J05_21135), C1J05_06095.
5) GDP-4-dehydro-6-deoxy-D-mannose => GDP-4-amino-4,6-dideoxy-alpha-D-mannose. GDP-4-amino-4,6-dideoxy-alpha-D-mannose + 2-Oxoglutarate <=> GDP-4-dehydro-6-deoxy-D-mannose + L-Glutamate (R10460, EC 2.6.1.102). Catalysed by perosamine synthetase: C1J05_06600.

UDP-GalNAcA biosynthesis, UDP-GlcNAc => UDP-GalNAcA (module M01036, partly present):
1) UDP-N-acetyl-alpha-D-glucosamine => UDP-N-acetyl-2-amino-2-deoxy-D-glucuronate. UDP-N-acetyl-alpha-D-glucosamine + 2 NAD+ + H2O <=> UDP-N-acetyl-2-amino-2-deoxy-D-glucuronate + 2 NADH + 2 H+ (R00421, EC 1.1.1.136). Catalysed by UDP-N-acetyl-D-glucosamine/UDP-N-acetyl-D-galactosamine dehydrogenase: C1J05_01385.
2) UDP-N-acetyl-2-amino-2-deoxy-D-glucuronate <=> UDP-N-acetyl-D-galactosaminuronic acid. Reaction R08706. No gene is listed for this step.
3) From the substrate of step 1: UDP-N-acetyl-alpha-D-glucosamine => UDP-N-acetyl-D-galactosamine. Reaction R00418. No gene is listed for this step.
4) UDP-N-acetyl-D-galactosamine => UDP-N-acetyl-D-galactosaminuronic acid. UDP-N-acetyl-D-galactosamine + 2 NAD+ + H2O <=> UDP-N-acetyl-D-galactosaminuronic acid + 2 NADH + 2 H+ (R06894, EC 1.1.1.-). Catalysed by UDP-N-acetyl-D-glucosamine/UDP-N-acetyl-D-galactosamine dehydrogenase: C1J05_01385.

Further reactions:
  UDP-glucose => UDP-glucuronate. UDP-glucose + H2O + 2 NAD+ <=> UDP-glucuronate + 2 NADH + 2 H+ (R00286, EC 1.1.1.22). Catalysed by UDPglucose 6-dehydrogenase: C1J05_20880.
  UDP-N-acetyl-2-amino-2-deoxy-D-glucuronate => UDP-2-acetamido-2-deoxy-alpha-D-ribo-hex-3-uluronate. UDP-N-acetyl-2-amino-2-deoxy-D-glucuronate + NAD+ <=> UDP-2-acetamido-2-deoxy-alpha-D-ribo-hex-3-uluronate + NADH + H+ (R10140, EC 1.1.1.335). Catalysed by UDP-N-acetyl-2-amino-2-deoxyglucuronate dehydrogenase: C1J05_06025.
  GDP-4-dehydro-6-deoxy-D-mannose => GDP-L-fucose. GDP-L-fucose + NADP+ <=> GDP-4-dehydro-6-deoxy-D-mannose + NADPH + H+ (R05692, EC 1.1.1.271). Catalysed by GDP-L-fucose synthase: C1J05_21140.
  D-Glucose 1-phosphate <=> UDP-glucose. UTP + D-Glucose 1-phosphate <=> Diphosphate + UDP-glucose (R00289, EC 2.7.7.9). Catalysed by UTP--glucose-1-phosphate uridylyltransferase: galU (C1J05_20340).
  N-Acetyl-alpha-D-glucosamine 1-phosphate => UDP-N-acetyl-alpha-D-glucosamine. UTP + N-Acetyl-alpha-D-glucosamine 1-phosphate <=> Diphosphate + UDP-N-acetyl-alpha-D-glucosamine (R00416, EC 2.7.7.23). Catalysed by bifunctional UDP-N-acetylglucosamine pyrophosphorylase / glucosamine-1-phosphate N-acetyltransferase: glmU (C1J05_13410).

Other genes on the map:
  galE (C1J05_20335): UDP-glucose 4-epimerase GalE [K01784; EC 5.1.3.2]
  C1J05_18900: NAD-dependent dehydratase [K08679; EC 5.1.3.6]

Modules complete in this genome:
  dTDP-L-Rha biosynthesis, Glc-1P => dTDP-L-Rha (M00793)
  GDP-L-Fuc biosynthesis, GDP-Man => GDP-L-Fuc (M01016)
  GDP-D-Rha4N biosynthesis, Fru-6P => GDP-D-Rha4N (M01006)
  GDP-D-Rha4NAc biosynthesis, GDP-Man => GDP-D-Rha4N => GDP-D-Rha4NAc (M01020)
